One subsystem of Roseibacterium-elongatum (paromita98/RECONSTRUCTION-OF-GENOME-SCALE-METABOLIC-MODEL), a genome-scale metabolic model of Roseicyclus elongatus: 47 reactions and 1 gene.

- ATP + CoA + Butyrate => PPi + H+ + AMP + Butyryl-CoA in the cytosol. Butanoate:CoA ligase (AMP-forming) (EC 6.2.1.3), encoded by NZ_CP004372_1_176448_174988.
- ATP + CoA + fa1 => PPi + AMP + fa1coa in the cytosol. FACOAL140(ISO) (EC 6.2.1.3), encoded by NZ_CP004372_1_176448_174988.
- ATP + CoA + fa4 => PPi + AMP + fa4coa in the cytosol. FACOAL150(anteiso) (EC 6.2.1.3), encoded by NZ_CP004372_1_176448_174988.
- ATP + CoA + fa3 => PPi + AMP + fa3coa in the cytosol. FACOAL150(ISO) (EC 6.2.1.3), encoded by NZ_CP004372_1_176448_174988.
- ATP + CoA + fa6 => PPi + AMP + fa6coa in the cytosol. FACOAL160(ISO) (EC 6.2.1.3), encoded by NZ_CP004372_1_176448_174988.
- ATP + CoA + fa12 => PPi + AMP + fa12coa in the cytosol. FACOAL170(anteiso) (EC 6.2.1.3), encoded by NZ_CP004372_1_176448_174988.
- ATP + CoA + fa11 => PPi + AMP + fa11coa in the cytosol. FACOAL170(ISO) (EC 6.2.1.3), encoded by NZ_CP004372_1_176448_174988.
- ATP [cytosol] + CoA [cytosol] + H+ [extracellular space] + Decanoate [extracellular space] => PPi [cytosol] + 2 H+ [cytosol] + AMP [cytosol] + Decanoyl-CoA [cytosol]. fatty-acid-CoA ligase (decanoate transport via vectoral Co-A coupling) (EC 6.2.1.3), encoded by NZ_CP004372_1_176448_174988.
- H2O + Decanoyl-CoA => H+ + CoA + Decanoate in the cytosol. decanoyl-CoA hydrolase (EC 3.1.2.2), no gene assigned.
- ATP + CoA + Decanoate => PPi + H+ + AMP + Decanoyl-CoA in the cytosol. fatty-acid--CoA ligase (decanoate), peroxisomal (EC 6.2.1.3), encoded by NZ_CP004372_1_176448_174988.
- ATP [cytosol] + CoA [cytosol] + H+ [extracellular space] + ddca [extracellular space] => PPi [cytosol] + 2 H+ [cytosol] + AMP [cytosol] + Lauroyl-CoA [cytosol]. fatty-acid-CoA ligase (dodecanoate transport via vectoral Co-A coupling) (EC 6.2.1.3), encoded by NZ_CP004372_1_176448_174988.
- H2O + Lauroyl-CoA => H+ + CoA + ddca in the cytosol. lauroyl-CoA hydrolase (EC 3.1.2.2), no gene assigned.
- ATP + CoA + ddca => PPi + H+ + AMP + Lauroyl-CoA in the cytosol. acyl-coenzyme A ligase (EC 6.2.1.3), encoded by NZ_CP004372_1_176448_174988.
- ATP [cytosol] + CoA [cytosol] + H+ [extracellular space] + Myristic acid [extracellular space] => PPi [cytosol] + 2 H+ [cytosol] + AMP [cytosol] + Myristoyl-CoA [cytosol]. fatty-acid-CoA ligase (tetradecanoate transport via vectoral Co-A coupling) (EC 6.2.1.3), encoded by NZ_CP004372_1_176448_174988.
- H2O + Myristoyl-CoA => H+ + CoA + Myristic acid in the cytosol. myristoyl-CoA hydrolase (EC 3.1.2.2), no gene assigned.
- ATP + CoA + Myristic acid => PPi + H+ + AMP + Myristoyl-CoA in the cytosol. acyl-coenzyme A ligase (EC 6.2.1.3), encoded by NZ_CP004372_1_176448_174988.
- ATP [cytosol] + CoA [cytosol] + H+ [extracellular space] + tetradecenoate [extracellular space] => PPi [cytosol] + H+ [cytosol] + AMP [cytosol] + Tetradecenoyl-CoA [cytosol]. fatty-acid-CoA ligase (tetradecenoate transport via vectoral Co-A coupling) (EC 6.2.1.3), encoded by NZ_CP004372_1_176448_174988.
- ATP [cytosol] + CoA [cytosol] + H+ [extracellular space] + Palmitate [extracellular space] => PPi [cytosol] + 2 H+ [cytosol] + AMP [cytosol] + Palmitoyl-CoA [cytosol]. fatty-acid-CoA ligase (hexadecanoate transport via vectoral Co-A coupling) (EC 6.2.1.3), encoded by NZ_CP004372_1_176448_174988.
- H2O + Palmitoyl-CoA => H+ + CoA + Palmitate in the cytosol. Palmitoyl-CoA hydrolase (EC 3.1.2.2), no gene assigned.
- ATP + CoA + Palmitate => PPi + H+ + AMP + Palmitoyl-CoA in the cytosol. Palmitate:CoA ligase (AMP-forming) (EC 6.2.1.3), encoded by NZ_CP004372_1_176448_174988.
- ATP [cytosol] + CoA [cytosol] + H+ [extracellular space] + hexadecenoate [extracellular space] => PPi [cytosol] + H+ [cytosol] + AMP [cytosol] + Hexadecenoyl-CoA [cytosol]. fatty-acid-CoA ligase (hexadecenoate transport via vectoral Co-A coupling) (EC 6.2.1.3), encoded by NZ_CP004372_1_176448_174988.
- ATP [cytosol] + CoA [cytosol] + H+ [extracellular space] + ocdca [extracellular space] => PPi [cytosol] + 2 H+ [cytosol] + AMP [cytosol] + strcoa [cytosol]. fatty-acid-CoA ligase (octadecanoate transport via vectoral Co-A coupling) (EC 6.2.1.3), encoded by NZ_CP004372_1_176448_174988.
- H2O + strcoa => H+ + CoA + ocdca in the cytosol. Stearoyl-CoA hydrolase (EC 3.1.2.2), no gene assigned.
- ATP + CoA + ocdca => PPi + H+ + AMP + strcoa in the cytosol. acyl-coenzyme A ligase (EC 6.2.1.3), encoded by NZ_CP004372_1_176448_174988.
- ATP [cytosol] + CoA [cytosol] + H+ [extracellular space] + octadecenoate [extracellular space] => PPi [cytosol] + H+ [cytosol] + AMP [cytosol] + Octadecenoyl-CoA [cytosol]. fatty-acid-CoA ligase (octadecenoate transport via vectoral Co-A coupling) (EC 6.2.1.3), encoded by NZ_CP004372_1_176448_174988.
- ATP [cytosol] + CoA [cytosol] + H+ [extracellular space] + Hexanoate [extracellular space] => PPi [cytosol] + 2 H+ [cytosol] + AMP [cytosol] + Hexanoyl-CoA [cytosol]. fatty-acid-CoA ligase (hexanoate transport via vectoral Co-A coupling) (EC 6.2.1.3), encoded by NZ_CP004372_1_176448_174988.
- ATP [cytosol] + CoA [cytosol] + H+ [extracellular space] + octanoate [extracellular space] => PPi [cytosol] + 2 H+ [cytosol] + AMP [cytosol] + Octanoyl-CoA [cytosol]. fatty-acid-CoA ligase (octanoate transport via vectoral Co-A coupling) (EC 6.2.1.3), encoded by NZ_CP004372_1_176448_174988.
- ATP + CoA + octanoate => PPi + H+ + AMP + Octanoyl-CoA in the cytosol. octanoyl-CoA ligase (EC 6.2.1.3), encoded by NZ_CP004372_1_176448_174988.
- ATP + CoA + octadecynoate => PPi + AMP + Octadecynoyl-CoA in the cytosol. fatty-acid--CoA ligase (octadecynoate) (EC 6.2.1.3), encoded by NZ_CP004372_1_176448_174988.
- ATP + CoA + Fatty acid (Iso-C16:1) <=> PPi + H+ + AMP + Iso-C16:1 CoA in the cytosol. fatty-acid--CoA ligase (Iso-C16:1) (EC 6.2.1.3), encoded by NZ_CP004372_1_176448_174988.
- ATP + CoA + Fatty acid (Anteiso-C17:1) <=> PPi + H+ + AMP + Anteiso-C17:1 CoA in the cytosol. fatty-acid--CoA ligase (anteiso-C17:1) (EC 6.2.1.3), encoded by NZ_CP004372_1_176448_174988.
- ATP + CoA + Fatty acid (Iso-C17:1) <=> PPi + H+ + AMP + Iso-C17:1 CoA in the cytosol. fatty-acid--CoA ligase (Iso-C17:1) (EC 6.2.1.3), encoded by NZ_CP004372_1_176448_174988.
- ATP + CoA + fa1 => PPi + AMP + Iso-C14:0 CoA in the cytosol. fatty-acid--CoA ligase (Iso-C14:0) (EC 6.2.1.3), encoded by NZ_CP004372_1_176448_174988.
- ATP + CoA + fa4 => PPi + AMP + Anteiso-C15:0 CoA in the cytosol. fatty-acid--CoA ligase (anteiso-C15:0) (EC 6.2.1.3), encoded by NZ_CP004372_1_176448_174988.
- ATP + CoA + fa3 => PPi + AMP + Iso-C15:0 CoA in the cytosol. fatty-acid--CoA ligase (Iso-C15:0) (EC 6.2.1.3), encoded by NZ_CP004372_1_176448_174988.
- ATP + CoA + fa6 => PPi + AMP + Iso-C16:0 CoA in the cytosol. fatty-acid--CoA ligase (Iso-C16:0) (EC 6.2.1.3), encoded by NZ_CP004372_1_176448_174988.
- ATP + CoA + fa11 => PPi + AMP + Iso-C17:0 CoA in the cytosol. fatty-acid--CoA ligase (Iso-C17:0) (EC 6.2.1.3), encoded by NZ_CP004372_1_176448_174988.
- H2O + Icosanoyl-CoA => 2 H+ + CoA + Arachidic acid in the cytosol. Icosanoyl-CoA hydrolase (EC 3.1.2.2), no gene assigned.
- H2O + Oleoyl-CoA => H+ + CoA + Oleate in the cytosol. Oleoyl-CoA hydrolase (EC 3.1.2.2), no gene assigned.
- ATP + CoA + Oleate => PPi + H+ + AMP + cis-octadec-9-enoyl-coa in the cytosol. acyl coa transferase (c18:1(c9)) (EC 6.2.1.3), encoded by NZ_CP004372_1_176448_174988.
- H2O + Linoleoyl-CoA => 2 H+ + CoA + Linoleate in the cytosol. Linoleoyl-CoA hydrolase (EC 3.1.2.2), no gene assigned.
- H2O + alpha-Linolenoyl-CoA => 2 H+ + CoA + Linolenate in the cytosol. rxn11713 (EC 3.1.2.2), no gene assigned.
- H2O + (5Z,8Z,11Z,14Z,17Z)-Icosapentaenoyl-CoA => 2 H+ + CoA + Eicosapentaenoic acid in the cytosol. rxn11714 (EC 3.1.2.2), no gene assigned.
- H2O + (4Z,7Z,10Z,13Z,16Z,19Z)-Docosahexaenoyl-CoA => 2 H+ + CoA + Docosahexaenoic acid in the cytosol. rxn11715 (EC 3.1.2.2), no gene assigned.
- H2O + gamma-Linolenoyl-CoA => 2 H+ + CoA + Gamolenic acid in the cytosol. rxn11716 (EC 3.1.2.2), no gene assigned.
- H2O + 8,11,14-Icosatrienoyl-CoA => 2 H+ + CoA + 8,11,14-Icosatrienoate in the cytosol. rxn11717 (EC 3.1.2.2), no gene assigned.
- H2O + Arachidonyl-CoA => 2 H+ + CoA + Arachidonate in the cytosol. rxn11718 (EC 3.1.2.2), no gene assigned.

Subsystem: sporopollenin precursors biosynthesis